1747.94 (emmamglass/Bacterial_Pathogens_GENRE_Database): Reactions with no subsystem
Organism: Cutibacterium acnes
133 reactions and 151 genes.
Identifiers like barc:AOA65_1904 are KEGG genes, often of other species, which seem to stand in for this genome's matching genes.

reaction | equation | compartment | EC | gene rule | PMID
(FeFe)-hydrogenase | 2 Reducedferredoxin + 2 H+ <=> 2 Oxidizedferredoxin + H2 | cytosol | 1.12.7.2, 1.12.99.- | barc:AOA65_1904 or vai:BU251_04515 or hut:Huta_2228 or thg:TCELL_1277 or hti:HTIA_2019 or rrf:F11_01620 | -
2-oxoglutarate synthase | CO2 + H+ + Succinyl-CoA + Reducedferredoxin <=> CoA + 2-Oxoglutarate + Oxidizedferredoxin | cytosol | 1.2.7.3 | pad:TIIST44_02315 or pad:TIIST44_02310 | -
Cyanoglycoside glucohydrolase | Cyanoglycoside + H2O <=> Cyanohydrin + D-Glucose | cytosol | 3.2.1.21 | now:GBF35_11770 or pad:TIIST44_09675 or noa:BKM31_32915 or lxy:O159_27230 or pra:PALO_06090 | -
B-Galactosidase | D-Glucose + Galactose => LACT + H2O | cytosol | 3.2.1.108, 3.2.1.23 | cacn:RN83_08835 or ttm:Tthe_1930 | -
(Deoxyribonucleotide)n:5'-phospho-(deoxyribonucleotide)m ligase (AMP-forming, NMN-forming) | DNA 5'-phosphate + NAD <=> DNA + AMP + Nicotinamide ribonucleotide | cytosol | 6.5.1.2 | pad:TIIST44_00935 or rum:CK1_05510 | -
(Deoxyribonucleotide)n:5'-phospho-(deoxyribonucleotide)m ligase (AMP-forming) | DNA 5'-phosphate + ATP <=> PPi + AMP + DNA | cytosol | 6.5.1.1 | dts:BI380_23280 | -
Monocarboxylic acid amide amidohydrolase | Monocarboxylic acid amide + H2O <=> Carboxylic acid + NH3 | cytosol | 3.5.1.4 | cacn:RN83_10570 or bsed:DN745_04490 or vei:Veis_0353 or lagg:B0E33_10030 | -
2-Acylglycerol Acylhydrolase | 2-Glyceride + H2O <=> Carboxylic acid + H+ + Glycerol | cytosol | 3.1.1.23 | dja:HY57_04345 | -
cardiolipin synthase (periplasmic, n-C18:0) | 2 Phosphatidylglycerol dioctadecanoyl <=> Glycerol + cardiolipin tetraoctadecanoyl | cytosol | - | - | -
cardiolipin hydrolase (periplasm, n-C18:0) | cardiolipin tetraoctadecanoyl + H2O <=> Phosphatidylglycerol dioctadecanoyl + 1,2-dioctadecanoyl-sn-glycerol 3-phosphate | cytosol | - | - | -
Phospholipase A1 (phosphatidate, n-C18:0) (periplasm) | 1,2-dioctadecanoyl-sn-glycerol 3-phosphate + H2O <=> ocdca + 2-octadecanoyl-sn-glycerol 3-phosphate + H+ | cytosol | 3.1.1.32 | - | -
Lysophospholipase L2 (2-acylglycerophosphotidate, n-C18:0) | H2O + 2-octadecanoyl-sn-glycerol 3-phosphate <=> 2 H+ + Glycerol-3-phosphate + ocdca | cytosol | 3.1.1.5 | - | -
Phosphatidylglycerol synthase (n-C16:0) | Glycerol-3-phosphate + CDP-1,2-dihexadecanoylglycerol <=> CMP + Phosphatidylglycerophosphate dihexadecanoyl | cytosol | 2.7.8.5 | - | -
Lipid composition | 0.005 Phosphatidylglycerophosphate ditetradecanoyl + 0.005 Phosphatidylglycerophosphate dihexadecanoyl + 0.005 Diglucosyl-1,2 dipalmitoylglycerol + 0.005 Monoglucosyl-1,2 dipalmitoylglycerol + 0.005 Phosphatidylglycerol dioctadecanoyl + 0.005 Diglucosyl-1,2 dimyristoylglycerol + 0.005 Monoglucosyl-1,2 dimyristoylglycerol => Lipid | cytosol | - | - | -
Biomass Reaction | 0.4 Protein biosynthesis + 0.15 RNA transcription + 0.05 DNA replication + 0.05 Lipid + 0.2 Cell Wall polymer + 0.2 Cofactor Pool + 20 H2O + 20 ATP => Biomass + 20 ADP + 20 Phosphate | cytosol | - | - | -
Lysophospholipase L1 (2-acylglycerophosphotidate, n-C14:0) (periplasm) | H2O + 1-tetradecanoyl-sn-glycerol 3-phosphate <=> H+ + Glycerol-3-phosphate + Myristic acid | cytosol | 3.1.1.5 | - | -
Phosphatidylglycerol synthase (n-C14:0) | Glycerol-3-phosphate + CDP-1,2-ditetradecanoylglycerol <=> CMP + Phosphatidylglycerophosphate ditetradecanoyl | cytosol | 2.7.8.5 | - | -
Phospholipase A2 (phosphatidate, n-C14:0) (periplasm) | H2O + 1,2-ditetradecanoyl-sn-glycerol 3-phosphate <=> Myristic acid + 1-tetradecanoyl-sn-glycerol 3-phosphate + 2 H+ | cytosol | 3.1.1.4 | - | -
Lysophospholipase (18:0) | H2O + H+ + L-2-Lysophosphatidylethanolamine <=> Glycerophosphoethanolamine + ocdca | cytosol | 3.1.1.5 | - | -
glutathione-disulfide reductase | NADH + H+ + Oxidized glutathione <=> NAD + 2 GSH | cytosol | 1.8.1.7 | tgr:Tgr7_0127 or llm:llmg_2331 | -
Methanol Hydrogen Peroxide Oxidoreductase | H2O2 + Methanol => Formaldehyde + 2 H2O | cytosol | 1.11.1.21, 1.11.1.6, 1.11.1.7 | pad:TIIST44_05125 | -
N-Acetylmuramoyl-Ala amidohydrolase | N-Acetylmuramoyl-Ala + H2O <=> N-Acetyl-D-muramoate + L-Alanine | cytosol | 3.5.1.28 | micg:GJV80_20440 or bcy:Bcer98_3768 or bai:BAA_5501 or ocb:CV093_18635 or cbol:CGC65_22710 or dpm:FNV33_04275 or scg:SCI_1345 | -
Protein biosynthesis | 0.5 L-Alanine + 0.25 L-Arginine + 0.5 L-Asparagine + 0.5 L-Aspartate + 0.05 L-Cysteine + 0.25 L-Glutamine + 0.5 L-Glutamate + 0.5 Glycine + 0.05 L-Histidine + 0.5 L-Isoleucine + 0.5 L-Leucine + 0.5 L-Lysine + 0.25 L-Methionine + 0.5 L-Phenylalanine + 0.25 L-Proline + 0.5 L-Serine + 0.5 L-Threonine + 0.05 L-Tryptophan + 0.25 L-Tyrosine + 0.5 L-Valine + H2O + 20 ATP => Protein biosynthesis + 20 ADP + 20 Phosphate | cytosol | - | - | -
Protein Synthesis C | 1.527 L-Glutamate + 0.044 Glycine + 1.153 L-Alanine + 5.7e-05 L-Lysine + 0.414 L-Aspartate + 0.096 L-Arginine + 0.612 L-Serine + 0.123 L-Methionine + 0.004 L-Tryptophan + 0.313 L-Phenylalanine + 0.244 L-Tyrosine + 1.509 L-Leucine + 0.091 L-Histidine + 0.762 L-Proline + 0.249 L-Valine + 0.175 L-Threonine + 0.464 L-Isoleucine + 0.031 L-Cystine <=> Protein | cytosol | - | - | -
L-Leucyl-tRNA:protein leucyltransferase | Protein + L-Leucyl-tRNA <=> L-Leucyl-protein + tRNA | cytosol | 2.3.2.6 | pad:TIIST44_03925 | -
rxn05787 | Protein <=> L-Glutamyl-tRNA-Glu | cytosol | - | - | -
L Glutamate Trna Glu Ligase Amp Forming | 33 ATP + 26 L-Glutamate + 12 tRNA-Glu <=> 22 PPi + 43 AMP + 39 H+ + 6 L-Glutamyl-tRNA-Glu | cytosol | - | - | -
Protein synthesis (B. subtilis) | 0.4928 L-Glutamate + 0.7723 Glycine + 0.5051 L-Alanine + 0.6114 L-Lysine + 0.2801 L-Aspartate + 0.3653 L-Arginine + 0.4928 L-Glutamine + 0.4091 L-Serine + 0.2145 L-Methionine + 0.1028 L-Tryptophan + 0.3329 L-Phenylalanine + 0.2097 L-Tyrosine + 0.1073 L-Cysteine + 0.6555 L-Leucine + 0.1546 L-Histidine + 0.3041 L-Proline + 0.2801 L-Asparagine + 0.5807 L-Valine + 0.3526 L-Threonine + 0.5107 L-Isoleucine <=> Protein | cytosol | - | - | -
4,4'-Diapophytoene:Fad Oxidoreductase | (4E,6E,8E,10E,12E,14E,16E,18E,20E)-2,6,10,15,19,23-hexamethyltetracosa-2,4,6,8,10,12,14,16,18,20,22-undecaene + 4 FADH2 => 4 FAD + Dehydrosqualene | cytosol | 1.3.8.2 | mgg:MPLG2_2121 | -
2-Methyl-3-oxopropanoate:NAD+ oxidoreductase (CoA-propanoylating) | 3-Oxo-2-methylpropanoate + NAD + CoA <=> NADH + CO2 + Propionyl-CoA | cytosol | 1.2.1.27 | pad:TIIST44_07050 | -
Udp Glucose Nad 6 Oxidoreductase | H2O + NAD + UDP-glucose => UDPglucuronate + NADH + 4 H+ | cytosol | - | pad:TIIST44_11500 | -
ATP:adenylylsulfate 3'-phosphotransferase | Adenylylselenate + ATP <=> 3'-Phosphoadenylylselenate + ADP + H+ | cytosol | 2.7.1.25 | nio:NITINOP_1277 or aol:S58_11700 or rop:ROP_09870 or dvn:HQ394_03370 or brk:CWS35_01960 | -
O4 Succinyl L Homoserine Hydrogen Sulfide S 3 Amino 3 Carboxypropyl Transferase; O Succinyl L Homoserine Succinate Lyase Adding Hydrogen Sulfide | Thioether + O-Succinyl-L-homoserine <=> Homocysteine + Succinate | cytosol | - | pra:PALO_08685 | -
Dolichyl-phosphate-D-mannose:protein O-D-mannosyltransferase | Protein serine + Dolichyl phosphate D-mannose <=> Dolichyl phosphate + O-D-Mannosylprotein + H+ | cytosol | 2.4.1.109 | pad:TIIST44_07395 | -
L-lysine:[tRNA(Ile2)]-cytidine34 ligase (AMP-forming) | [tRNA(Ile2)]-cytidine34 + ATP + L-Lysine <=> [tRNA(Ile2)]-lysidine34 + H2O + PPi + AMP | cytosol | 6.3.4.19 | pad:TIIST44_05990 | -
L-serine:tRNASec ligase (AMP-forming) | tRNA(Sec) + ATP + L-Serine <=> L-Seryl-tRNA(Sec) + 2 ADP + PPi + AMP | cytosol | 6.1.1.11 | pad:TIIST44_03915 | -
rxn03282 | 5beta-Cholestane-3alpha,7alpha,26-triol + NAD <=> 3alpha,7alpha-Dihydroxy-5beta-cholestan-26-al + NADH + H+ | cytosol | 1.1.1.1 | wei:EQG49_11970 or reh:H16_B1699 | -
3alpha,7alpha-Dihydroxy-5beta-cholestan-26-al:NAD+ oxidoreductase | H2O + NAD + 3alpha,7alpha-Dihydroxy-5beta-cholestan-26-al <=> 3alpha,7alpha-Dihydroxy-5beta-cholestanate + NADH + 2 H+ | cytosol | 1.2.1.3 | sld:T261_0279 | -
dTDPglucose 4-epimerase | dTDPglucose <=> dTDP-galactose | cytosol | 5.1.3.2 | pad:TIIST44_04970 or hum:DVJ78_02890 | -
acyl-ACP:1-acyl-sn-glycerol-3-phosphate 2-O-acyltransferase | Acyl-[acyl-carrier protein] + 1-Acyl-sn-glycerol 3-phosphate <=> 1,2-diacyl-sn-glycerol 3-phosphate + ACP | cytosol | 2.3.1.51 | pad:TIIST44_10825 or acij:JS278_02077 or pad:TIIST44_07735 or pad:TIIST44_03995 | -
glycoprotein-phosphatidylinositol phosphatidohydrolase | H2O <=> 1,2-diacyl-sn-glycerol 3-phosphate | cytosol | 3.1.4.50 | - | -
R05659 | 2-Inosose => D-2,3-Diketo 4-deoxy-epi-inositol + H2O | cytosol | - | pad:TIIST44_07095 or rla:Rhola_00000960 | -
Dihydrolipoamide Dehydrogenase | NAD + Dihydrolipoamide <=> Lipoamide + NADH + H+ | cytosol | 1.8.1.4 | lbl:LBL_1389 or pac:PPA1227 or dru:Desru_3401 | -
PYRUVATEDECARB-RXN | Pyruvate + H+ + Lipoamide => S-Acetyldihydrolipoamide + CO2 | cytosol | 1.2.4.1 | pad:TIIST44_03155 or pad:TIIST44_09695 or pad:TIIST44_03160 | -
3-Methyl-2-Oxobutanoate:Lipoamide Oxidoreductase(Decarboxylating And Acceptor-2-Methylpropanoylating) | H+ + 3-Methyl-2-oxobutanoate + Lipoamide => S-(2-Methylpropionyl)-dihydrolipoamide + CO2 | cytosol | 1.2.4.4 | sta:STHERM_c19760 | -
2-oxoisovalerate dehydrogenase, putative / 3-methyl-2-oxobutanoate dehydrogenase, putative / branched-chain alpha-keto acid dehydrogenase E1 alpha subunit, putative | 2-Oxo-3-methylvalerate + H+ + Lipoamide <=> S-(2-Methylbutanoyl)-dihydrolipoamide + CO2 | cytosol | 1.2.4.4 | sta:STHERM_c19760 | -
4-Methyl-2-Oxopentanoate:[Dihydrolipoyllysine-Residue (2-Methylpropanoyl)Transferase] Lipoyllysine 2-Oxidoreductase (Decarboxylating, Acceptor-2-Methylpropanoylating) | 4MOP + Lipoamide <=> S-(3-Methylbutanoyl)-dihydrolipoamide-E + CO2 | cytosol | 1.2.4.4 | sta:STHERM_c19760 | -
Pled | 2 GTP <=> cdiGMP + 2 PPi + 2 H+ | cytosol | 2.7.7.65 | pcay:FRD00_14370 or psin:CAK95_22000 or aua:M673_11680 or mbu:Mbur_1899 or rpc:RPC_3308 or scl:sce1764 or gba:J421_2715 or man:A11S_2105 or paco:AACT_2886 or wsu:WS0344 | -
2-Propyn-1-al:NAD+ oxidoreductase | 2-Propyn-1-al + H2O + NAD <=> Propynoate + NADH + 2 H+ | cytosol | 1.2.1.3 | sld:T261_0279 | -
Dolichyl-Diphosphooligosaccharide:Protein-L-Asparagine Oligopolysaccharidotransferase | Protein asparagine + Oligosaccharide-PP-Dol <=> Glycoprotein with the oligosaccharide chain attached by N-glycosyl linkage to protein L-asparagine + Dolichyl diphosphate | cytosol | 2.4.1.119, 2.4.99.18 | nfn:NFRAN_1376 | -
3'(2'),5'-BISPHOSPHATE-NUCLEOTIDASE-RXN | Adenosine 3-5-bisphosphate + H2O => Phosphate + AMP | cytosol | 3.1.3.7 | pac:PPA1328 or dal:Dalk_2742 or kst:KSMBR1_2007 or pri:PRIO_2916 | -
Starch Synthase | ADPglucose <=> ADP + Amylose | cytosol | 2.4.1.21 | pad:TIIST44_11305 | -
1,4-alpha-glucan branching enzyme / starch branching enzyme class II (SBE2-1) | 2 Amylose <=> Starch | cytosol | 2.4.1.18 | pra:PALO_11360 or pad:TIIST44_09085 | -
[matodextrin has been excluded, C unbalanced]beta-amylase (BMY1) / 1,4-alpha-D-glucan maltohydrolase | H2O + Starch <=> Maltose | cytosol | 3.2.1.2 | pad:TIIST44_11505 or pad:TIIST44_09075 | -
Alpha-Amylase, Amy3, Putative / 1,4-Alpha-D-Glucan Glucanohydrolase, Putative | Starch <=> Dextrin | cytosol | 3.2.1.1 | pad:TIIST44_09075 | -
ADP Glucose Pyrophosphorylase | 50 ATP + 50 Glucose-1-phosphate <=> 50 ADP + 50 PPi + Starch | cytosol | 2.7.7.27 | - | -
diphosphate:D-fructose-6-phosphate 1-phosphotransferase | PPi + D-fructose-6-phosphate => ADP + Phosphate + D-fructose-1,6-bisphosphate | cytosol | 2.7.1.90 | cacn:RN83_00880 or pad:TIIST44_09180 | -
UDP-glucose:ditrans,octacis-undecaprenyl-phosphate glucose phosphotransferase | (2Z,6Z,10Z,14Z,18Z,22Z,26Z,30Z,34E,38E)-3,7,11,15,19,23,27,31,35,39,43-undecamethyltetratetraconta-2,6,10,14,18,22,26,30,34,38,42-undecaen-1-yl phosphate + UDP-glucose <=> alpha-D-Glucopyranosyl-diphospho-ditrans,octacis-undecaprenol + UMP | cytosol | 2.7.8.31 | agv:OJF2_64560 | -
Minor Teichoic Acid Synthesis (N=30) | 30 UDP-N-acetyl-D-galactosamine + 30 H2O + 30 UDP-glucose <=> tcam + 30 UDP + 60 H+ + 30 UMP | cytosol | - | - | -
TECA4S | H2O + 30 UDP-glucose + 30 UDP-N-acetyl-D-galactosamine <=> 30 UDP + 30 H+ + 30 UMP + tcam | cytosol | - | - | -
Aconitate Hydratase, Glyoxysome | Citrate <=> Isocitrate | cytosol | 4.2.1.3 | pad:TIIST44_09315 or hyf:DTO96_101282 | -
4-(phosphonooxy)threonine:NAD oxidoreductase | NAD + 4-(Phosphonooxy)-threonine => NADH + CO2 + 3-Amino-2-oxopropyl phosphate | cytosol | 1.1.1.262 | rhk:Kim5_PC00514 or rhj:HZY79_12550 | -
O3-Acetyl-L-serine acetate-lyase (adding hydrogen sulfide) | H2S2O3 + O-Acetyl-L-serine + trdrd <=> Sulfite + Acetate + H+ + L-Cysteine + trdox | cytosol | 2.5.1.47, 2.5.1.49 | led:BBK82_30485 or pad:TIIST44_09825 or pfla:Pflav_073950 | -
Citrate Oxaloacetate-Lyase (Forming Acetate From The Pro-S Carboxymethyl Group Of Citrate) | Citrate <=> Acetate + Oxaloacetate | cytosol | 4.1.3.6 | pad:TIIST44_02380 | -
O-Succinylhomoserine (Thiol)-Lyase | L-Cysteine + O-Succinyl-L-homoserine => Cystathionine + Succinate + H+ | cytosol | 2.5.1.48 | pra:PALO_08685 | -
6-Phospho-Beta-D-Glucosyl-(1->4)-D-Glucose 6-Phosphoglucohydrolase | cellobiose 6-phoshate + H2O <=> beta-D-Glucose + beta-D-Glucose 6-phosphate | cytosol | 3.2.1.86 | pad:TIIST44_04930 or cacn:RN83_06095 or sof:NCTC11214_02786 | -
CTP: 2-C-Methyl-D-erythritol 4-phosphate cytidylyltransferase | 4--cytidine5-diphospho-2-C-methyl-D-erythritol + PPi => 2-C-methyl-D-erythritol4-phosphate + ADP + CTP | cytosol | 2.7.7.60 | pad:TIIST44_06480 | -
CTP,CTP,ATP:tRNA cytidylyl,cytidylyl,adenylyltransferase | tRNA precursor + ATP + 2 CTP <=> tRNA with a 3' CCA end + 3 PPi | cytosol | 2.7.7.72 | brm:Bmur_1023 | -
ATP:tRNA adenylyltransferase | tRNA with a 3' CC + ATP <=> PPi + H+ + tRNA with a 3' CCA end | cytosol | 2.7.7.72 | brm:Bmur_1023 | -
CTP:tRNA cytidylyltransferase | CTP + tRNA precursor <=> tRNA with a 3' cytidine + PPi | cytosol | 2.7.7.72 | brm:Bmur_1023 | -
CTP:tRNA cytidylyltransferase | CTP + tRNA with a 3' cytidine <=> tRNA with a 3' CC + PPi + H+ | cytosol | 2.7.7.72 | brm:Bmur_1023 | -
RNA transcription | 0.5 CTP + 0.5 UTP + 2 ATP + 0.5 GTP + H2O => RNA transcription + 2 ADP + 2 Phosphate + PPi | cytosol | - | - | -
L-1-Pyrroline-3-hydroxy-5-carboxylate:NAD+ oxidoreductase | 2 H2O + NAD + 3-Hydroxy-L-1-pyrroline-5-carboxylate => (2S,4R)-2-amino-4-hydroxypentanedioate + NADH + ADP | cytosol | 1.5.1.12 | cacn:RN83_03625 or brn:D1F64_02990 | -
L-1-Pyrroline-3-hydroxy-5-carboxylate:NADP+ oxidoreductase | 2 H2O + NADP + 3-Hydroxy-L-1-pyrroline-5-carboxylate => NADPH + ADP + (2S,4R)-2-amino-4-hydroxypentanedioate | cytosol | 1.5.1.12 | cacn:RN83_03625 or brn:D1F64_02990 | -
NADH:(quinone-acceptor) oxidoreductase | Vitamin K + NADH + H+ <=> Reduced Vitamin K + NAD | cytosol | 1.6.5.2 | fki:FK004_05220 or dat:HRM2_16600 | -
(S)-2-Acetolactate pyruvate-lyase (carboxylating) | Pyruvate + 2-Hydroxyethyl-ThPP <=> TPP + (2S)-2-hydroxy-2-methyl-3-oxobutanoate | cytosol | 2.2.1.6 | prl:BCB70_03490 | -
(S)-2-Aceto-2-hydroxybutanoate pyruvate-lyase (carboxylating) | 2-Oxobutyrate + 2-Hydroxyethyl-ThPP <=> TPP + 2-Aceto-2-hydroxybutanoate | cytosol | 2.2.1.6 | prl:BCB70_03490 | -
2-Acetolactate pyruvate-lyase (carboxylating) | Pyruvate + 2-Hydroxyethyl-ThPP <=> TPP + ALCTT | cytosol | 2.2.1.6 | prl:BCB70_03490 | -
tRNA-guanine:queuine tRNA-ribosyltransferase | Base Q + tRNA guanine <=> tRNA queuine + Guanine | cytosol | 2.4.2.29 | pak:HMPREF0675_3983 | -
biotin carboxylase | ATP + H2CO3 + Holo-[carboxylase] <=> Carboxybiotin-carboxyl-carrier protein + ADP + Phosphate + H+ | cytosol | 6.3.4.14 | pac:PPA1719 | -
[enzyme]-S-sulfanylcysteine:tRNA-uridine sulfurtransferase(ATP-hydrolysing) | tRNA uridine + C15812 + ATP <=> C15811 + tRNA containing s2U + PPi + AMP | cytosol | 2.8.1.4 | pad:TIIST44_09055 | -
tRNA uridine 5-carboxymethylaminomethyl modification | tRNA containing s2U + Glycine + 5-Formyltetrahydrofolate + AH2 <=> tRNA containing cnm5s2U + H2O + Tetrahydrofolate + A | cytosol | - | coh:EAV92_19540 or alus:STSP2_00322 or mct:MCR_1901 or mta:Moth_2519 | -
Butanoyl Coa Acceptor 2 3 Oxidoreductase | Butyryl-CoA + A <=> Crotonyl-CoA + AH2 | cytosol | 1.3.8.1 | gtn:GTNG_3338 or fnu:FN1424 | -
Cyclohexa 1 5 Diene 1 Carbonyl Coa Acceptor Oxidoreductase Aromatizing Atp Forming | Benzoyl-CoA + 2 H2O + 2 ATP + AH2 <=> Cyclohexa-1,5-dienecarbonyl-CoA + 2 Phosphate + A | cytosol | - | rpa:RPA0659 | -
Nadph:Acceptor Oxidoreductase | NADPH + H+ + A <=> NADP + AH2 | cytosol | 1.6.99.1 | paej:H70737_16540 | -
Plastoquinol:oxidized-plastocyanin oxidoreductase | Plastoquinol-9 + 2 Oxidized plastocyanin <=> Plastoquinone A + 2 Reduced plastocyanin + 2 H+ | cytosol | 1.10.9.1 | nsr:NS506_02730 or theu:HPC62_06390 | -
Plastoquinol:oxidized-plastocyanin oxidoreductase | Plastoquinol-1 + 2 Oxidized plastocyanin <=> Plastoquinone-1 + 2 H+ + 2 Reduced plastocyanin | cytosol | 1.10.9.1 | nsr:NS506_02730 or theu:HPC62_06390 | -
Atp:L-Selenomethione S-Adenosyltransferase | H2O + ATP + Selenomethionine <=> Se-Adenosylselenomethionine + Phosphate + PPi + H+ | cytosol | 2.5.1.6 | pad:TIIST44_08665 | -
Glucose 6-Phosphate Dehydrogenase (G6P-A) | NADP + 6-O-phosphonato-alpha-D-glucopyranose <=> NADPH + H+ + 6-phospho-D-glucono-1-5-lactone | cytosol | 1.1.1.49 | pac:PPA1563 | -
2-dehydro-L-idonate:NADP+ 5-oxidoreductase | 2-Dehydro-D-galactonate + NADP <=> 2,5-diketo-D-gluconate + NADPH + H+ | cytosol | 1.1.1.274 | pac:PPA2129 | -
Geranylgeranyl Reductase | NADPH + 5 H+ + Geranylgeranyl diphosphate <=> NADP + Phytyl diphosphate | cytosol | - | cts:Ctha_1271 | -
ATP:N-acetyl-D-glucosamine 1-phosphotransferase | ATP + N-Acetyl-beta-D-glucosamine <=> 2-acetamido-2-deoxy-1-O-phosphonato-alpha-D-glucopyranose + ADP + H+ | cytosol | 2.7.1.162 | cgrn:4412665_01849 or sgn:SGRA_0649 | -
Acyl-CoA:methylmalonyl-CoA C-acyltransferase (decarboxylating, oxoacyl- and enoyl-reducing) | NADPH + 4 H+ + L-methylmalonyl-CoA + Acyl-CoA <=> Multi-methyl-branched acyl-CoA + H2O + NADP + CoA + CO2 | cytosol | 2.3.1.111 | src:M271_05855 | -
Histidinol dehydrogenase | H2O + 2 NAD + L-Histidinol <=> 2 NADH + 3 H+ + L-Histidine | cytosol | 1.1.1.23 | pac:PPA1152 | -
cyanophycinase | 2 [L-Asp(4-L-Arg)]n+1 + H2O <=> (2S)-2-{[(3S)-3-azaniumyl-3-carboxylatopropanoyl]amino}-5-{[azaniumyl(imino)methyl]amino}pentanoate + Cyanophycin | cytosol | 3.4.15.6 | leif:HF024_18220 | -
Purine-Nucleoside:Phosphate Ribosyltransferase | Purine + Ribose 1-phosphate => Nebularine + Phosphate | cytosol | 2.4.2.1 | pad:TIIST44_01430 | -
1.3.1.10-RXN | NADP + Acyl-[acyl-carrier protein] <=> trans-2,3-Dehydroacyl-[acyl-carrier protein] + NADPH + H+ | cytosol | 1.3.1.10, 1.3.1.104, 1.3.1.39 | aab:A4R43_12615 | -
R05617_c | 14 Farnesylfarnesylgeraniol + 37 1-4-Dihydroxy-2-naphthoate <=> 27 CO2 + 14 PPi + 135 H+ + 47 2dmmq7 | cytosol | - | pad:TIIST44_02520 | -
Cellulose Synthase (Udp-Forming) | UDP-glucose <=> UDP + Cellulose | cytosol | 2.4.1.12 | kpr:KPR_5020 | -
R06200 | 2 Cellulose + H2O <=> CELB | cytosol | 3.2.1.4, 3.2.1.91 | mhos:CXR34_16780 | -
Fadh2:Nad+ Oxidoreductase | NADH + FAD + H+ <=> NAD + FADH2 | cytosol | 1.5.1.37 | bmu:Bmul_5076 | -
Reduced-Riboflavin:Nad+ Oxidoreductase | NADH + 2 H+ + Riboflavin <=> Reduced riboflavin + NAD | cytosol | 1.5.1.30, 1.5.1.41 | bmu:Bmul_5076 | -
rxn03539 | 2 H2O + 2 ATP + 2 L-Glutamine + Hydrogenobyrinate <=> Hydrogenobyrinate diamide + 2 Phosphate | cytosol | 6.3.5.9 | - | -
diacylglycerol kinase (n-C14:0) | 1,2-Diacyl-sn-glycerol ditetradecanoyl + ATP <=> 1,2-ditetradecanoyl-sn-glycerol 3-phosphate + ADP | cytosol | 2.7.1.107 | - | -
CDP-Diacylglycerol pyrophostatase (n-C14:0) | CDP-1,2-ditetradecanoylglycerol + H2O <=> CMP + H+ + 1,2-ditetradecanoyl-sn-glycerol 3-phosphate | cytosol | 3.6.1.26 | - | -
Teichoic acid biosynthesis | N-Acetyl-beta-D-mannosaminyl-1,4-N-acetyl-D- glucosaminyldiphosphoundecaprenol + CDPglycerol => Teichoic acid + CMP | cytosol | - | - | -
Gram positive cell wall biosynthesis | 0.05 Teichoic acid + 1.5 generic peptidoglycan (mass) => Cell Wall polymer | cytosol | - | - | -
Peptidoglycan synthesis | Undecaprenyl-diphospho-N-acetylmuramoyl-(N-acetylglucosamine)-L-alanyl-gamma-D-glutamyl-L-lysyl-D-alanyl-D-alanine + Undecaprenyl-diphospho-N-acetylmuramoyl--N-acetylglucosamine-L-ala-D-glu-meso-2-6-diaminopimeloyl-D-ala-D-ala + 4 ATP + H2O => generic peptidoglycan (mass) + Bactoprenyl diphosphate + 0.5 D-Alanine + 4 ADP + 4 Phosphate | cytosol | - | - | -
Sodium Pump | 2 K+ [extracellular] + 3 Na+ [extracellular] + H2O [extracellular] + ATP [cytosol] <=> 2 K+ [cytosol] + 3 Na+ [cytosol] + ADP [cytosol] + Phosphate [cytosol] + H+ [cytosol] | several | 3.6.3.9, 7.2.2.l | - | -
Biotin Synthase | Dethiobiotin + 2 S <=> H+ + BIOT + H2S | cytosol | - | - | -
Cofactor Pool | 0.005 Mn2+ + 0.005 BIOT + 0.005 PAN + 0.005 Pyridoxol + 0.005 Folate + 0.005 Nicotinamide + 0.005 ABEE + 0.005 Riboflavin + 0.005 Thiamin + 0.005 Co2+ + 0.005 Mg + 0.005 Na+ + 0.005 Ca2+ + 0.005 Fe2+ + 0.005 K+ + 0.005 Cl- + 0.005 Acetyl-CoA + 0.0005 CoA + 0.0005 FAD + 0.005 NAD + 0.005 NADH + 0.005 NADP + 0.005 NADPH + 0.005 ATP + 0.005 ADP + 0.5 Phosphate + 0.005 PPi + 0.005 GTP + 0.005 GDP => Cofactor Pool | cytosol | - | - | -
CDP diacylglycerol inositon 3-phosphatidyltransferase | CDP-1,2-dihexadecanoylglycerol + L-Inositol <=> CMP + H+ + 1-Phosphatidyl-myo-inositol | cytosol | - | - | -
phospholipase C | H2O + 1-Phosphatidyl-myo-inositol <=> H+ + Inositol 1-phosphate + 1,2-Diacyl-sn-glycerol dihexadecanoyl | cytosol | - | - | -
palmitoyl-UDP-glucosyltransferase (monoglucosyl) | 1,2-Diacyl-sn-glycerol dihexadecanoyl + UDP-glucose <=> UDP + Monoglucosyl-1,2 dipalmitoylglycerol | cytosol | - | - | -
palmitoyl-UDP-glucosyltransferase (diglucosyl) | UDP-glucose + Monoglucosyl-1,2 dipalmitoylglycerol <=> UDP + Diglucosyl-1,2 dipalmitoylglycerol | cytosol | - | - | -
DNA replication | dATP + 0.5 dCTP + TTP + 0.5 dGTP + 4 ATP + H2O => DNA replication + 4 ADP + 4 Phosphate + PPi | cytosol | - | - | -
Ferrochelatase, mitochondrial | Protoporphyrin <=> Heme | cytosol | - | - | -
myristoyl-UDP-glucosyltransferase (monoglucosyl) | UDP-glucose + 1,2-Diacyl-sn-glycerol ditetradecanoyl <=> UDP + Monoglucosyl-1,2 dimyristoylglycerol | cytosol | - | - | -
myristoyl-UDP-glucosyltransferase (diglucosyl) | Monoglucosyl-1,2 dimyristoylglycerol + UDP-glucose <=> Diglucosyl-1,2 dimyristoylglycerol + UDP | cytosol | - | - | -
rxn04053 | 2 H2O + 2 ATP + 2 L-Glutamine + Cobyrinate <=> 2 L-Glutamate + Cob(II)yrinate diamide | cytosol | 6.3.1.- | - | -
acyl-CoA:malonyl-CoA C-acyltransferase (decarboxylating, oxoacyl- | Dihydromonacolin L => 11 NADPH + S-Adenosyl-L-methionine + Acetyl-CoA + 10 H+ + 8 Malonyl-CoA | cytosol | 2.3.1.161 | - | -
S-adenosyl-L-methionine:rRNA (guanine-N2-)-methyltransferase | rRNA + S-Adenosyl-L-methionine <=> rRNA containing N2-methylguanine + S-Adenosyl-homocysteine | cytosol | 2.1.1.171, 2.1.1.172, 2.1.1.173 | pad:TIIST44_00300 or tpaf:A3L08_04205 or pak:HMPREF0675_4868 or lxy:O159_26620 or pad:TIIST44_03025 or dsf:UWK_00711 | -
S-adenosyl-L-methionine:rRNA (guanine-N1-)-methyltransferase | S-Adenosyl-L-methionine + rRNA <=> rRNA containing N1-methylguanine + S-Adenosyl-homocysteine | cytosol | 2.1.1.187, 2.1.1.188, 2.1.1.51 | pac:PPA1536 | -
S-Adenosyl-L-methionine:tRNA (guanine-N1-)-methyltransferase | S-Adenosyl-L-methionine + tRNA guanine <=> tRNA containing N1-methylguanine + S-Adenosyl-homocysteine + H+ | cytosol | - | cacn:RN83_07655 | -
Octanoyl [Acp] Sulfur Sulfurtransferase | 2 S + S-Adenosyl-L-methionine + Octanoyl-ACP <=> 5'-Deoxyadenosine + L-Methionine + H+ + Lipoyl-ACP | cytosol | - | pad:TIIST44_11010 | -
Protein N6 Octanoyl Lysine Sulfur Sulfurtransferase | S-Adenosyl-L-methionine + 2 S + Protein N6-(octanoyl)lysine <=> L-Methionine + H+ + 5'-Deoxyadenosine + Protein N6-(lipoyl)lysine | cytosol | - | pad:TIIST44_11010 | -
lipoate synthase | 2 S-Adenosyl-L-methionine + Octanoyl-ACP <=> 2 L-Methionine + 2 5'-Deoxyadenosine + Lipoyl-ACP | cytosol | - | - | -
anaerobic magnesium-protoporphyrin IX monomethyl ester cyclase | H2O + 3 S-Adenosyl-L-methionine + Mg-Protoporphyrin IX 13-monomethyl ester <=> 3 L-Methionine + 4 H+ + 3 5'-Deoxyadenosine + Divinylprotochlorophyllide | cytosol | 1.21.98.3 | - | -
acetyl-CoA:phosphinothricin N-acetyltransferase | L-2-Amino-4-(hydroxymethylphosphinyl)butanoate + Acetyl-CoA <=> N-Acetylphinothricin + CoA + H+ | cytosol | 2.3.1.183 | mmw:Mmwyl1_0488 | -
b-ketoacyl synthetase (n-C14:0) | 12 NADPH + Acetyl-CoA + 17 H+ + 6 Malonyl-CoA => 5 H2O + 12 NADP + 7 CoA + 6 CO2 + Myristic acid | cytosol | - | - | -
CITRULLINASE-RXN | Citrulline => CO2 + NH3 + Ornithine | cytosol | - | - | -
Cytochrome C Oxidase | O2 + 4 H+ + 4 Cytochrome c2+ <=> 2 H2O + 4 Cytochrome c3+ | cytosol | 1.7.2.1, 1.9.3.1 | pad:TIIST44_10945 or pad:TIIST44_10950 or pad:TIIST44_10890 or cqf:GBG65_17490 | -
Nitrite:(acceptor) oxidoreductase | Nitrite + H2O + 2 Cytochrome c3+ <=> Nitrate + 3 H+ + 2 Cytochrome c2+ | cytosol | 1.7.99.4 | mtu:Rv1736c or cacn:RN83_03070 or cacn:RN83_03055 or pad:TIIST44_07320 | -